Phenylalanine metabolism in Campylobacter upsaliensis
Subsystem of 28080.85 (emmamglass/Bacterial_Pathogens_GENRE_Database), a genome-scale metabolic model of Campylobacter upsaliensis. It holds 8 reactions and 9 genes.
The model file names no subsystems; reactions are grouped by the subsystem or pathway that their identifiers have in BiGG, VMH, KEGG or MetaCyc, so a group may be only a fragment of its pathway.
Identifiers like thd:BHV28_17330 are KEGG genes, often of other species, which seem to stand in for this genome's matching genes.

- Hippurate + H2O <-> Benzoate + Glycine in the cytosol. N-Benzoylglycine amidohydrolase (EC 3.5.1.32), encoded by thd:BHV28_17330.
- 2-Phenylacetamide + H2O + H+ <-> PACT + NH3 in the cytosol. 2-phenylacetamide amidohydrolase (EC 3.5.1.4), encoded by vei:Veis_0353 or lagg:B0E33_10030.
- ATP + CoA + PACT -> Phenylacetyl-CoA + PPi + AMP + 2 H+ in the cytosol. Phenylacetate-Coa Ligase (EC 6.2.1.30), encoded by dba:Dbac_1405.
- Pyruvate + Acetaldehyde <-> 4-Hydroxy-2-oxovalerate in the cytosol. 4-Hydroxy-2-Oxopentanoate Pyruvate-Lyase (Acetaldehyde-Forming) (EC 4.1.3.39), encoded by cux:CUP3940_1464.
- 2-Hydroxy-6-ketononatrienedioate + H2O -> Oxopent-4-enoate + H+ + Fumarate in the cytosol. 2-hydroxy-6-ketononotrienedioate hydrolase (EC 3.7.1.-, 3.7.1.14), encoded by crx:CRECT_1183.
- 2-Hydroxy-6-oxonona-2,4-diene-1,9-dioate + H2O -> Succinate + H+ + Oxopent-4-enoate in the cytosol. 2-Hydroxy-6-Oxonona-2,4-Diene-1,9-Dioate Succinylhydrolase (EC 3.7.1.-, 3.7.1.14), encoded by crx:CRECT_1183.
- D-Phenylalanine + 2-Oxoglutarate <-> Phenylpyruvate + D-Glutamate in the cytosol. D-Phenylalanine:2-oxoglutarate aminotransferase (EC 2.6.1.21), encoded by cux:CUP3940_0544.
- L-Glutamate + Phenylpyruvate <-> 2-Oxoglutarate + L-Phenylalanine in the cytosol. Phenylalanine Transaminase (EC 2.6.1.1, 2.6.1.5, 2.6.1.57), encoded by cux:CUP3940_1099 or cux:CUP3940_0642.